SRR9206456.asm1 (Gibbons-Lab/2021_microbiome_course_data): Propanoate metabolism
Organism: an organism or community that the file does not name
4 reactions and 2 genes.
The model file names no subsystems; reactions are grouped by the subsystem or pathway that their identifiers have in BiGG, VMH, KEGG or MetaCyc, so a group may be only a fragment of its pathway.

1. Acetyl-CoA synthase (propionate) (ACS2), EC 6.2.1.17
   ATP + CoA + Propionate (n-C3:0) -> AMP + Propanoyl-CoA + Diphosphate  (cytosol)
   Genes: k141_3_36
   MetaNetX MNXR95222

2. PACPT_1
   CoA + Propionyladenylate <-> AMP + Propanoyl-CoA  (cytosol)
   Genes: k141_3_36

3. Propionyl-CoA carboxylase (PPCOAC), EC 6.4.1.3
   ATP + Bicarbonate + Propanoyl-CoA -> ADP + H+ + (S)-Methylmalonyl-CoA + Phosphate  (cytosol)
   Genes: k141_19_52
   Rhea 23720, 23721; KEGG R01859; MetaNetX MNXR103100

4. APAT_1
   ATP + Propionate (n-C3:0) <-> Propionyladenylate + Diphosphate  (cytosol)
   Genes: k141_3_36